Tropane, piperidine and pyridine alkaloid biosynthesis in Yersinia pestis (strain D182038)
Subsystem of Path2Models BMID000000141263, a genome-scale metabolic model of Yersinia pestis (strain D182038). It holds 2 reactions and 2 genes.
The model assigns no subsystems; reactions are grouped by the KEGG pathway of their KEGG reaction, so a group may be only a fragment of its pathway. Arrows are two-way because the pipeline did not curate directions.

reaction | equation | compartment | EC | gene rule | PMID
MNXR32168_i: L-Phenylalanine:2-oxoglutarate aminotransferase | 2-oxoglutarate + L-phenylalanine <-> keto-phenylpyruvate + L-glutamate | intracellular | 2.6.1.1, 2.6.1.24, 2.6.1.42, 2.6.1.5, 2.6.1.57, 2.6.1.58, 2.6.1.60, 2.6.1.7, 2.6.1.9 | YPD8_0283 or YPD8_1569 | -
MNXR8072_i: L-phenylalanine:pyruvate aminotransferase | pyruvate + L-phenylalanine <-> keto-phenylpyruvate + L-alanine zwitterion | intracellular | 2.6.1.58 | YPD8_0283 or YPD8_1569 | -

Genes: YPD8_0283, YPD8_1569